KBase model GCF_001685435.2: Terpenoid backbone biosynthesis
Organism: Salimicrobium jeotgali
13 reactions and 11 genes.
The model file names no subsystems; reactions are grouped by the subsystem or pathway that their identifiers have in BiGG, VMH, KEGG or MetaCyc, so a group may be only a fragment of its pathway.

1. dimethyallyl diphosphate:NADP+ oxidoreductase (rxn04996_c0), EC 1.17.1.2
   NADPH + H+ + 1-Hydroxy-2-methyl-2-butenyl 4-diphosphate → H2O + NADP + DMAPP  (cytosol)
   Genes: AAV35_RS05565

2. Isopentenyl-diphosphate delta3-delta2-isomerase (rxn00830_c0), EC 5.3.3.2
   Isopentenyldiphosphate ⇌ DMAPP  (cytosol)
   Genes: AAV35_RS09920 or AAV35_RS06145

3. Dimethylallyl-diphosphate:isopentenyl-diphosphate (rxn01213_c0), EC 2.5.1.1
   Isopentenyldiphosphate + DMAPP → PPi + H+ + Geranyldiphosphate  (cytosol)
   Genes: AAV35_RS05800

4. Geranyl-diphosphate:isopentenyl-diphosphate geranyltrans-transferase (rxn01466_c0), EC 2.5.1.10
   Isopentenyldiphosphate + Geranyldiphosphate → PPi + H+ + Farnesyldiphosphate  (cytosol)
   Genes: AAV35_RS05800

5. trans,trans-Farnesyl-diphosphate:isopentenyl-diphosphate farnesyltranstransferase (rxn01486_c0), EC 2.5.1.29
   Isopentenyldiphosphate + Farnesyldiphosphate → PPi + H+ + Geranylgeranyl diphosphate  (cytosol)
   Genes: AAV35_RS06190 or AAV35_RS06180

6. Undecaprenyl diphosphate synthase (rxn09345_c0), EC 2.5.1.31
   8 Isopentenyldiphosphate + Farnesyldiphosphate ⇌ 8 PPi + 8 H+ + Bactoprenyl diphosphate  (cytosol)
   Genes: AAV35_RS07015

7. 1-Deoxy-D-xylulose-5-phosphate isomeroreductase (rxn03958_c0), EC 1.1.1.267
   NADP + 2-C-methyl-D-erythritol4-phosphate ⇌ NADPH + H+ + 1-deoxy-D-xylulose5-phosphate  (cytosol)
   Genes: AAV35_RS07005

8. 1-hydroxy-2-methyl-2-(E)-butenyl 4-diphosphate reductase (dmpp) (rxn08352_c0), EC 1.17.1.2
   NADH + H+ + 1-Hydroxy-2-methyl-2-butenyl 4-diphosphate → H2O + NAD + DMAPP  (cytosol)
   Genes: AAV35_RS05565

9. isopentenyl-diphosphate:NAD+ oxidoreductase (rxn08756_c0), EC 1.17.1.2
   NADH + H+ + 1-Hydroxy-2-methyl-2-butenyl 4-diphosphate → H2O + NAD + Isopentenyldiphosphate  (cytosol)
   Genes: AAV35_RS05565

10. CTP: 2-C-Methyl-D-erythritol 4-phosphate cytidylyltransferase (rxn03907_c0), EC 2.7.7.60
   CTP + 2-C-methyl-D-erythritol4-phosphate ⇌ PPi + 4--cytidine5-diphospho-2-C-methyl-D-erythritol  (cytosol)
   Genes: AAV35_RS13310

11. ATP:4-(Cytidine 5'-diphospho)-2-C-methyl-D-erythritol 2-phosphotransferase (rxn03908_c0), EC 2.7.1.148
   ATP + 4--cytidine5-diphospho-2-C-methyl-D-erythritol ⇌ ADP + H+ + 2-phospho-4--cytidine5-diphospho-2-C-methyl-D-erythritol  (cytosol)
   Genes: AAV35_RS13555

12. 2-Phospho-4-(cytidine 5'-diphospho)-2-C-methyl-D-erythritol CMP-lyase (cyclizing) (rxn03910_c0), EC 4.6.1.12
   2-phospho-4--cytidine5-diphospho-2-C-methyl-D-erythritol ⇌ CMP + 2-C-methyl-D-erythritol2-4-cyclodiphosphate  (cytosol)
   Genes: AAV35_RS13305

13. isopentenyl-diphosphate:NAD(P)+ oxidoreductase (rxn04113_c0), EC 1.17.1.2
   NADPH + H+ + 1-Hydroxy-2-methyl-2-butenyl 4-diphosphate → H2O + NADP + Isopentenyldiphosphate  (cytosol)
   Genes: AAV35_RS05565

Genes: AAV35_RS05565, AAV35_RS06190, AAV35_RS06180, AAV35_RS07005, AAV35_RS09920, AAV35_RS06145, AAV35_RS13305, AAV35_RS13555, AAV35_RS13310, AAV35_RS05800, AAV35_RS07015